Listeria_monocytogenes_J0161_SEED_model (yw595/SEED): Pyridoxin (Vitamin B6) Biosynthesis
Organism: Listeria monocytogenes J0161
3 reactions and 4 genes.

- H2O + NAD + D-Erythrose4-phosphate <=> NADH + 2 H+ + 4-Phosphoerythronate in the cytosol. D-erythrose 4-phosphate:NAD+ oxidoreductase (EC 1.2.1.72), encoded by peg.2656.
- L-Glutamine + Glyceraldehyde3-phosphate + D-Ribulose5-phosphate => 3 H2O + Phosphate + Pyridoxal phosphate + L-Glutamate + 2 H+ in the cytosol. rxn05144, encoded by peg.319 and peg.320.
- 2-Oxoglutarate + 4-(Phosphonooxy)-threonine <=> L-Glutamate + 2-Oxo-3-hydroxy-4-phosphobutanoate in the cytosol. O-Phospho-4-hydroxy-L-threonine:2-oxoglutarate aminotransferase (EC 2.6.1.52), encoded by peg.1986.

Genes: peg.2656, peg.319, peg.320, peg.1986